Methionine Metabolism in an organism or community that the file does not name
Subsystem of SRR9206473.asm1 (Gibbons-Lab/2021_microbiome_course_data), a genome-scale metabolic model of an organism or community that the file does not name. It holds 27 reactions and 20 genes.
The model file names no subsystems; reactions are grouped by the subsystem or pathway that their identifiers have in BiGG, VMH, KEGG or MetaCyc, so a group may be only a fragment of its pathway.

1. Acireductone dioxygenase, EC 1.13.11.54
   1,2-Dihydroxy-5-(methylthio)pent-1-en-3-one + O2 => 4-Methylthio-2-oxobutanoate + Formate + H+  (cytosol)

2. Methionine transaminase, EC 2.6.1.5, 2.6.1.57
   4-Methylthio-2-oxobutanoate + L-Glutamate <=> 2-Oxoglutarate + H+ + L-Methionine  (cytosol)
   Genes: k141_1575_24

3. Methionine adenosyltransferase, EC 2.5.1.6
   ATP + H2O + L-Methionine => S-Adenosyl-L-methionine + Phosphate + Diphosphate  (cytosol)
   Genes: k141_2485_9

4. Cytosine 5 methyltransferase, EC 2.1.1.37
   S-Adenosyl-L-methionine + Cytosine <=> 5-Methylcytosine + S-Adenosyl-L-homocysteine + H+  (cytosol)
   Genes: k141_1485_36

5. S-adenosylhomocysteine nucleosidase, EC 3.2.2.9
   S-Adenosyl-L-homocysteine + H2O => Adenine + S-Ribosyl-L-homocysteine  (cytosol)
   Genes: k141_3493_63

6. Adenosylhomocysteinase, EC 3.3.1.1
   S-Adenosyl-L-homocysteine + H2O <=> Adenosine + L-Homocysteine  (cytosol)
   Genes: k141_2560_4

7. Cystathionine beta synthase, EC 4.2.1.22
   L-Homocysteine + L-Serine => L-Cystathionine + H2O  (cytosol)
   Genes: k141_1485_18 or k141_683_19

8. Cystathionine g lyase, EC 4.4.1.1
   L-Cystathionine + H2O => 2-Oxobutanoate + L-Cysteine + Ammonium  (cytosol)
   Genes: k141_1218_246 or k141_1575_4 or k141_4204_1 or k141_4204_2

9. Metb1 (rev), EC 2.5.1.48
   O Acetyl L homoserine + L-Cysteine <=> Acetate + L-Cystathionine + H+  (cytosol)
   Genes: k141_1575_4

10. HCYSS2
   Acetate + H+ + L-Homocysteine + Sulfite + Oxidized thioredoxin => O Acetyl L homoserine + Reduced thioredoxin + Thiosulfate  (cytosol)
   Genes: k141_1575_4

11. O acetylhomoserine  thiol  lyase, EC 2.5.1.49
   O Acetyl L homoserine + Methanethiol => Acetate + H+ + L-Methionine  (cytosol)
   Genes: k141_1575_4 or (k141_1218_246 and k141_683_19)

12. Methionine g lyase, EC 4.4.1.11
   H2O + L-Methionine => 2-Oxobutanoate + Methanethiol + Ammonium  (cytosol)
   Genes: k141_1575_4

13. Methionine oxidation (spontaneous)
   Hydrogen peroxide + L-Methionine => H2O + L-Methionine Sulfoxide  (cytosol)
   Genes: none (spontaneous)

14. L-methionine-S-oxide reductase, EC 1.8.4.13, 1.8.4.14
   L-Methionine Sulfoxide + Reduced thioredoxin => H2O + L-Methionine + Oxidized thioredoxin  (cytosol)
   Genes: k141_1218_22 or k141_716_61 or (k141_1218_22 and k141_4264_25) or (k141_1218_22 and k141_716_61) or (k141_2762_43 and k141_4264_25) or (k141_2762_43 and k141_716_61)

15. Methionine oxidation 2 (spontaneous)
   Hydrogen peroxide + L-Methionine => H2O + L-methionine-R-sulfoxide  (cytosol)
   Genes: none (spontaneous)

16. L-methionine-R-sulfoxide reductase, EC 1.8.4.14
   L-methionine-R-sulfoxide + Reduced thioredoxin => H2O + L-Methionine + Oxidized thioredoxin  (cytosol)
   Genes: k141_1218_22 or k141_716_61 or (k141_1218_22 and k141_4264_25) or (k141_1218_22 and k141_716_61) or (k141_2762_43 and k141_4264_25) or (k141_2762_43 and k141_716_61)

17. MS_1
   L-Homocysteine + 5 Methyltetrahydropteroyltri L glutamate C25H36N8O12 <=> Tetrahydropteroyltri L glutamate C24H34N8O12 + L-Methionine  (cytosol)
   Genes: k141_3426_56

18. O acetylhomoserine  thiol  lyase, EC 2.5.1.49
   O Acetyl L homoserine + Hydrogen sulfide => Acetate + H+ + L-Homocysteine  (cytosol)
   Genes: k141_1218_246 or k141_1575_4

19. Homocysteine S-methyltransferase, EC 2.1.1.10
   S-Adenosyl-L-methionine + L-Homocysteine => S-Adenosyl-L-homocysteine + H+ + L-Methionine  (cytosol)
   Genes: k141_2762_74 or k141_3493_58

20. Methionine synthase, EC 2.1.1.13
   5-Methyltetrahydrofolate + L-Homocysteine => H+ + L-Methionine + 5,6,7,8-Tetrahydrofolate  (cytosol)
   Genes: k141_2762_74

21. O succinylhomoserine lyase  H2S, EC 2.5.1.-, 2.5.1.48
   Hydrogen sulfide + O-Succinyl-L-homoserine <=> L-Homocysteine + Succinate + H+  (cytosol)
   Genes: k141_1218_246 or k141_1575_4

22. O-succinylhomoserine lyase (H2S), EC 2.5.1.-, 2.5.1.48
   Hydrogen sulfide + O-Succinyl-L-homoserine <=> H+ + L-Homocysteine + Succinate  (cytosol)
   Genes: k141_1575_4

23. Cystathionine b-lyase, EC 4.4.1.8
   L-Cystathionine + H2O => L-Homocysteine + Ammonium + Pyruvate  (cytosol)
   Genes: k141_1575_4 or k141_2814_165 or k141_4204_1

24. O-succinylhomoserine lyase (L-cysteine), EC 2.5.1.48
   L-Cysteine + O-Succinyl-L-homoserine => L-Cystathionine + H+ + Succinate  (cytosol)
   Genes: k141_1218_246 or k141_1575_4 or k141_4204_2

25. Homoserine O trans acetylase, EC 2.3.1.31
   Acetyl-CoA + L-Homoserine => O Acetyl L homoserine + CoA  (cytosol)
   Genes: k141_1575_22 or k141_1575_4

26. Homoserine O-succinyltransferase, EC 2.3.1.46
   L-Homoserine + Succinyl-CoA => CoA + O-Succinyl-L-homoserine  (cytosol)
   Genes: k141_1575_22

27. O succinylhomoserine lyase  elimination   reversible, EC 2.5.1.48, 4.2.99.9
   H2O + O-Succinyl-L-homoserine => 2-Oxobutanoate + H+ + Ammonium + Succinate  (cytosol)
   Genes: k141_1218_246 or k141_1575_4